MegaModel for ASV00125 from 3 GCFs (ModelSEED/ProjectNotebooks): Purine and Pyrimidine Biosynthesis
Organism: an organism or community that the file does not name
19 reactions and 27 genes.
The model file names no subsystems; reactions are grouped by the subsystem or pathway that their identifiers have in BiGG, VMH, KEGG or MetaCyc, so a group may be only a fragment of its pathway.

1. Adenylosuccinate Synthase, EC 6.3.4.4
   L-aspartate + IMP + GTP => N6-(1,2-Dicarboxyethyl)-AMP + GDP + 2 proton + hydrogenphosphate  (cytosol)
   Genes: HMPREF1032_RS01075

2. adenylsuccinate lyase, EC 4.3.2.2
   N6-(1,2-Dicarboxyethyl)-AMP <=> Fumarate + AMP  (cytosol)
   Genes: HMPREF1032_RS09395

3. adenylosuccinate lyase, EC 4.3.2.2
   (S)-2-[5-Amino-1-(5-phospho-D-ribosyl)imidazole-4-carboxamido]succinate <=> 5-Amino-1-(5-Phospho-D-ribosyl)imidazole-4-carboxamide + Fumarate  (cytosol)
   Genes: HMPREF1032_RS09395

4. Phosphoribosylaminoimidazolecarboxamide Formyltransferase, EC 2.1.2.3
   10-Formyltetrahydrofolate + 5-Amino-1-(5-Phospho-D-ribosyl)imidazole-4-carboxamide <=> 5-Formamido-1-(5-phospho-D-ribosyl)imidazole-4-carboxamide + 5,6,7,8-Tetrahydrofolate  (cytosol)
   Genes: HMPREF1032_RS09380 and HMPREF1032_RS09380

5. IMP Cyclohydrolase, EC 2.1.2.3, 3.5.4.10
   Water + IMP <=> 5-Formamido-1-(5-phospho-D-ribosyl)imidazole-4-carboxamide  (cytosol)
   Genes: HMPREF1032_RS09380 and HMPREF1032_RS09380

6. aspartate carbamoyltransferase, EC 2.1.3.2
   Carbamoyl phosphate + L-aspartate => N-Carbamoyl-L-aspartate + proton + hydrogenphosphate  (cytosol)
   Genes: HMPREF1032_RS19800

7. Dihydroorotase, EC 3.5.2.3
   (S)-dihydroorotate + Water <=> N-Carbamoyl-L-aspartate + proton  (cytosol)
   Genes: HMPREF1032_RS01005

8. CTP Synthase (Glutamine), EC 6.3.4.2
   ATP + L-glutamine + Water + UTP => ADP + CTP + L-glutamate + 2 proton + hydrogenphosphate  (cytosol)
   Genes: HMPREF1032_RS01110

9. dihydoorotic acid dehydrogenase (quinone8), EC 1.3.5.2
   (S)-dihydroorotate + Ubiquinone-8 => Orotate + Ubiquinol-8  (cytosol)
   Genes: HMPREF1032_RS01020 and HMPREF1032_RS01015

10. dihydroorotic acid (menaquinone-8), EC 1.3.5.2
   Menaquinone 8 + (S)-dihydroorotate => Menaquinol 8 + Orotate  (cytosol)
   Genes: HMPREF1032_RS01015 and HMPREF1032_RS01020

11. Glutamine Phosphoribosyldiphosphate Amidotransferase, EC 2.4.2.14
   L-glutamine + Water + 5-Phospho-alpha-D-ribose 1-diphosphate => 5-Phospho-beta-D-ribosylamine + L-glutamate + Diphosphate  (cytosol)
   Genes: HMPREF1032_RS09360

12. IMP Dehydrogenase, EC 1.1.1.205
   Water + IMP + Nicotinamide adenine dinucleotide => proton + Nicotinamide adenine dinucleotide - reduced + Xanthosine 5-phosphate  (cytosol)
   Genes: HMPREF1032_RS18870 or HMPREF1032_RS04290

13. GMP Synthase, EC 6.3.5.2
   Xanthosine 5-phosphate + ATP + L-glutamine + Water => AMP + L-glutamate + GMP + 2 proton + Diphosphate  (cytosol)
   Genes: HMPREF1032_RS06805 or HMPREF1032_RS12000 or HMPREF1032_RS20060

14. guanylate kinase (GMPdATP), EC 2.7.4.8
   dATP + GMP <=> dADP + GDP  (cytosol)
   Genes: HMPREF1032_RS16985

15. Orotidine-5-Phosphate Decarboxylase, EC 4.1.1.23
   Orotidine 5-phosphate + proton => Carbon dioxide + UMP  (cytosol)
   Genes: HMPREF1032_RS01010

16. phosphoribosylaminoimidazolesuccinocarboxamide synthase, EC 6.3.2.6
   5-amino-1-(5-phospho-D-ribosyl)imidazole-4-carboxylate + L-aspartate + ATP => (S)-2-[5-Amino-1-(5-phospho-D-ribosyl)imidazole-4-carboxamido]succinate + ADP + proton + hydrogenphosphate  (cytosol)
   Genes: HMPREF1032_RS09355

17. Phosphoribosylformylglycinamidine Synthase, EC 6.3.5.3
   N2-Formyl-N1-(5-phospho-D-ribosyl)glycinamide + ATP + L-glutamine + Water => ADP + 2-(Formamido)-N1-(5-phospho-D-ribosyl)acetamidine + L-glutamate + proton + hydrogenphosphate  (cytosol)
   Genes: HMPREF1032_RS09390 and unknown gene and HMPREF1032_RS09390

18. phosphoribosylaminoimidazole synthase, EC 6.3.3.1
   2-(Formamido)-N1-(5-phospho-D-ribosyl)acetamidine + ATP => ADP + 5-amino-1-(5-phospho-D-ribosyl)imidazole + 2 proton + hydrogenphosphate  (cytosol)
   Genes: HMPREF1032_RS09365

19. yUMP synthetase, EC 4.2.1.70
   alpha-D-Ribose 5-phosphate + uracil <=> Pseudouridine 5-phosphate + Water  (cytosol)
   Genes: (HMPREF1032_RS17435 and HMPREF1032_RS09690) or (HMPREF1032_RS04045 and unknown gene and (HMPREF1032_RS17640 or HMPREF1032_RS19150) and HMPREF1032_RS16950 and (HMPREF1032_RS19690 or HMPREF1032_RS19045) and unknown gene)